molybdopterin biosynthesis in an organism or community that the file does not name
Subsystem of bin_010 (David-Lee86/min-com-choc), a genome-scale metabolic model of an organism or community that the file does not name. It holds 6 reactions and 11 genes.

reaction | equation | compartment | EC | gene rule | PMID
RXN-8340: GTP 8,9-lyase (cyclic pyranopterin monophosphate-forming) | S-adenosyl-L-methionine + GTP + a reduced two electron carrier => (8S)-3',8-cyclo-7,8-dihydroguanosine 5'-triphosphate + L-methionine + 5'-deoxyadenosine + an oxidized electron carrier + H+ | cytosol | - | (bin_010_contig18_127687_128412_-) or (bin_010_contig18_128436_128609_-) | -
RXN-17809 | (8S)-3',8-cyclo-7,8-dihydroguanosine 5'-triphosphate => cyclic pyranopterin phosphate + diphosphate | cytosol | - | (bin_010_contig18_30714_30854_+) or (bin_010_contig18_30380_30643_+) | -
RXN-8342: MPT synthase | cyclic pyranopterin phosphate + 2 a thiocarboxylated + H2O => molybdopterin + 2 a small subunit of molybdopterin synthase + 4 H+ | cytosol | - | (bin_010_contig18_158622_159074_-) or (bin_010_contig18_159094_159369_-) | -
RXN-11361: ATP:molybdopterin-synthase adenylyltransferase | a small subunit of molybdopterin synthase + ATP + H+ => a carboxy-adenylated + diphosphate | cytosol | - | bin_010_contig13_107404_108177_+ | -
RXN-12473: Cnx5 (gene name) | a carboxy-adenylated + a [molybdopterin synthase sulfurtransferase]-S-sulfanyl-L-cysteine + a reduced two electron carrier => a thiocarboxylated + a [molybdopterin synthase sulfurtransferase]-L-cysteine + AMP + an oxidized electron carrier + H+ | cytosol | - | - | -
RXN-22698: IscS | L-cysteine + a [molybdopterin synthase sulfurtransferase]-L-cysteine => L-alanine + a [molybdopterin synthase sulfurtransferase]-S-sulfanyl-L-cysteine | cytosol | - | (bin_010_contig14_178462_178845_+) or (bin_010_contig34_116436_117623_+) or (bin_010_contig14_178855_180066_+) or (bin_010_contig14_177698_178444_+) | -

Genes: bin_010_contig14_178462_178845_+, bin_010_contig34_116436_117623_+, bin_010_contig14_178855_180066_+, bin_010_contig14_177698_178444_+, bin_010_contig18_30714_30854_+, bin_010_contig18_30380_30643_+, bin_010_contig18_158622_159074_-, bin_010_contig18_159094_159369_-, bin_010_contig18_127687_128412_-, bin_010_contig18_128436_128609_-, bin_010_contig13_107404_108177_+